One subsystem of KBase model GCF_000612685.1, a genome-scale metabolic model of Castellaniella defragrans 65Phen: 15 reactions and 13 genes.
The model file names no subsystems; reactions are grouped by the subsystem or pathway that their identifiers have in BiGG, VMH, KEGG or MetaCyc, so a group may be only a fragment of its pathway.

- H2O + S-Adenosyl-homocysteine <-> Adenine + S-Ribosylhomocysteine in the cytosol. S-Adenosyl-L-homocysteine homocysteinylribohydrolase (EC 3.2.2.9), encoded by BN940_RS02535.
- H2O + 5-Methylthioadenosine <-> Adenine + 5-Methylthio-D-ribose in the cytosol. Methylthioadenosine methylthioribohydrolase (EC 3.2.2.16, 3.2.2.9), encoded by BN940_RS02535.
- H2O + S-Adenosyl-homocysteine <-> Homocysteine + Adenosine in the cytosol. S-Adenosyl-L-homocysteine hydrolase (EC 3.3.1.1), encoded by BN940_RS02280.
- Homocysteine + 5-Methyltetrahydropteroyltri-L-glutamate <-> L-Methionine + Tetrahydropteroyltri-L-glutamate in the cytosol. 5-Methyltetrahydropteroyltri-L-glutamate:L-homocysteine S-methyltransferase (EC 2.1.1.14), encoded by BN940_RS09145.
- H2O + ATP + L-Methionine -> Phosphate + PPi + S-Adenosyl-L-methionine + H+ in the cytosol. ATP:L-methionine S-adenosyltransferase (EC 2.5.1.6), encoded by BN940_RS02220.
- S-Adenosyl-L-methionine + H+ -> CO2 + S-Adenosylmethioninamine in the cytosol. S-adenosyl-L-methionine carboxy-lyase [(5-deoxy-5-adenosyl)(3-aminopropyl)methylsulfonium-forming] (EC 4.1.1.50), no gene assigned.
- Putrescine + S-Adenosylmethioninamine -> H+ + 5-Methylthioadenosine + Spermidine in the cytosol. S-Adenosylmethioninamine:putrescine 3-aminopropyltransferase (EC 2.5.1.16), encoded by BN940_RS06575.
- H2O + L-Methionine + trdox <-> L-Methionine S-oxide + trdrd in the cytosol. L-methionine:oxidized-thioredoxin S-oxidoreductase (EC 1.8.4.13, 1.8.4.14), encoded by BN940_RS16310.
- H2S2O3 + O-Acetyl-L-homoserine + trdrd -> Acetate + H+ + Sulfite + Homocysteine + trdox in the cytosol. O-acetyl-L-homoserine acetate-lyase (L-homocysteine forming), encoded by BN940_RS04460 and BN940_RS16600 and BN940_RS07315.
- Homocysteine + 5-Methyltetrahydrofolate <-> L-Methionine + Tetrahydrofolate in the cytosol. 5-Methyltetrahydrofolate:L-homocysteine S-methyltransferase (EC 2.1.1.13), encoded by BN940_RS03415.
- Succinyl-CoA + L-Homoserine -> CoA + O-Succinyl-L-homoserine in the cytosol. Succinyl-CoA:L-homoserine O-succinyltransferase (EC 2.3.1.46), no gene assigned.
- H2S + O-Succinyl-L-homoserine -> Succinate + Homocysteine in the cytosol. O4-succinyl-L-homoserine:hydrogen sulfide S-(3-amino-3-carboxypropyl)transferase (EC 2.5.1.-, 2.5.1.48), encoded by BN940_RS04460 and BN940_RS07315 and BN940_RS16600.
- H2S + O-Acetyl-L-serine -> Acetate + L-Cysteine in the cytosol. O3-acetyl-L-serine:hydrogen-sulfide 2-amino-2-carboxyethyltransferase (EC 2.5.1.47, 2.5.1.65), encoded by BN940_RS13330 and BN940_RS06920.
- H2O + L-Cysteine <-> NH3 + Pyruvate + H+ + H2S in the cytosol. L-Cysteine hydrogen-sulfide-lyase (deaminating; pyruvate-forming) (EC 4.1.99.1, 4.4.1.1, 4.4.1.28), encoded by BN940_RS01475.
- H2S + O-Acetyl-L-homoserine -> Acetate + Homocysteine in the cytosol. O-acetyl-L-homoserine:hydrogen sulfide S-(3-amino-3-carboxypropyl)transferase (EC 2.5.1.49, 4.2.99.10), encoded by BN940_RS04460 and BN940_RS16600 and BN940_RS07315.

Subsystem: Cysteine and methionine metabolism